Nicotinate and nicotinamide metabolism in Sulfurospirillum multivorans DSM 12446
Subsystem of KBase model GCF_000568815.1, a genome-scale metabolic model of Sulfurospirillum multivorans DSM 12446. It holds 9 reactions and 8 genes.
The model file names no subsystems; reactions are grouped by the subsystem or pathway that their identifiers have in BiGG, VMH, KEGG or MetaCyc, so a group may be only a fragment of its pathway.

1. N-Ribosylnicotinamide:orthophosphate ribosyltransferase, EC 2.4.2.1
   Phosphate + N-Ribosylnicotinamide <=> H+ + Nicotinamide + Ribose 1-phosphate  (cytosol)
   Genes: SMUL_RS13145

2. Nicotinate D-ribonucleoside:orthophosphate ribosyltransferase, EC 2.4.2.1
   Phosphate + Nicotinate D-ribonucleoside <=> H+ + Niacin + Ribose 1-phosphate  (cytosol)
   Genes: SMUL_RS13145

3. Nicotinate D-ribonucleotide:diphosphate phosphoribosyltransferase, EC 2.4.2.11
   PPi + Nicotinate ribonucleotide <=> PRPP + Niacin  (cytosol)
   Genes: SMUL_RS04520

4. Nicotinate-nucleotide:pyrophosphate phosphoribosyltransferase (carboxylating), EC 2.4.2.19
   H+ + PRPP + Quinolinate => CO2 + PPi + Nicotinate ribonucleotide  (cytosol)
   Genes: SMUL_RS01590

5. ATP:nicotinamide-nucleotide adenylyltransferase, EC 2.7.7.1, 2.7.7.18
   ATP + Nicotinate ribonucleotide <=> PPi + Deamido-NAD  (cytosol)
   Genes: SMUL_RS02885

6. deamido-NAD+:ammonia ligase (AMP-forming), EC 6.3.1.5, 6.3.5.1
   ATP + NH3 + Deamido-NAD => NAD + PPi + AMP + 2 H+  (cytosol)
   Genes: SMUL_RS09595

7. ATP:NAD+ 2'-phosphotransferase, EC 2.7.1.23
   ATP + NAD <=> NADP + ADP + H+  (cytosol)
   Genes: SMUL_RS04280

8. L-aspartate:oxygen oxidoreductase, EC 1.4.3.16
   O2 + L-Aspartate => H2O2 + H+ + Iminoaspartate  (cytosol)
   Genes: SMUL_RS03850

9. glycerone phosphate:iminosuccinate alkyltransferase (cyclizing), EC 2.5.1.72
   Glycerone-phosphate + Iminoaspartate => 2 H2O + Phosphate + Quinolinate  (cytosol)
   Genes: SMUL_RS01585